One subsystem of KBase model GCF_000012765.1, a genome-scale metabolic model of Mycoplasma capricolum subsp. capricolum ATCC 27343: 8 reactions and 6 genes.
The model file names no subsystems; reactions are grouped by the subsystem or pathway that their identifiers have in BiGG, VMH, KEGG or MetaCyc, so a group may be only a fragment of its pathway.

- Neu5Ac <-> Pyruvate + N-Acetyl-D-mannosamine in the cytosol. N-Acetylneuraminate pyruvate-lyase (N-acetyl-D-mannosamine-forming) (EC 2.7.1.59, 4.1.3.3, 4.2.1.66), encoded by MCAP_RS02100.
- ATP + N-Acetyl-D-mannosamine <-> ADP + H+ + N-Acetylmannosamine 6-phosphate in the cytosol. ATP:N-acyl-D-mannosamine 6-phosphotransferase (EC 2.7.1.60), encoded by MCAP_RS02115.
- N-Acetyl-D-glucosamine 6-phosphate <-> N-Acetylmannosamine 6-phosphate in the cytosol. N-Acetyl-D-glucosamine 6-phosphate 2-epimerase (EC 5.1.3.9), encoded by MCAP_RS02120.
- H2O + N-Acetyl-D-glucosamine 6-phosphate <-> Acetate + D-Glucosamine phosphate in the cytosol. N-Acetyl-D-glucosamine-6-phosphate amidohydrolase (EC 3.5.1.25), encoded by nagA [MCAP_RS02215].
- H2O + D-Glucosamine phosphate <-> NH3 + D-fructose-6-phosphate in the cytosol. D-glucosamine-6-phosphate aminohydrolase (ketol isomerizing) (EC 3.5.99.6), encoded by MCAP_RS00650 and nagB [MCAP_RS03760].
- UDP-N-acetylglucosamine + Phosphoenolpyruvate -> Phosphate + UDP-N-acetylglucosamine enolpyruvate in the cytosol. Phosphoenolpyruvate:UDP-N-acetyl-D-glucosamine 1-carboxyvinyl-transferase (EC 2.5.1.7), no gene assigned.
- NADPH + H+ + UDP-N-acetylglucosamine enolpyruvate -> NADP + UDP-MurNAc in the cytosol. UDP-N-acetylmuramate:NADP+ oxidoreductase (EC 1.1.1.158, 1.3.1.98), no gene assigned.
- ADP + H+ + N-Acetyl-D-glucosamine 6-phosphate -> ATP + N-Acetyl-D-glucosamine in the cytosol. ATP:N-acetyl-D-glucosamine 6-phosphotransferase (EC 2.7.1.59), no gene assigned.

Subsystem: Amino sugar and nucleotide sugar metabolism